One subsystem of AGORA2 Enterococcus faecium VRE 13, a genome-scale metabolic model of Enterococcus faecium VRE 13, version 2.01: 57 reactions and 26 genes.

1. CDP-glycerol polyglycerophosphate glycerophosphotransferase
   N-Acetyl-beta-D-mannosaminyl-1,4-N-acetyl-D- glucosaminyldiphosphoundecaprenol + 45 CDPglycerol <-> 45 CMP + 45 H+ + Prenol-45n teichoic acid  (cytosol)

2. D-alanine-polyphosphoribitol ligase
   45 D-alanine + 45 ATP + Prenol-45n teichoic acid -> 45 AMP + 45 H2O + 45 Diphosphate + Prenol-45n teichoic acid-alanine substituted  (cytosol)
   Genes: SMC_RS17235 and SMC_RS17230 and (SMC_RS17245 or SMC_RS17240) and SMC_RS17225

3. Teichoic acid D-alanine substituted export
   Peptidoglycan polymer (n-1 subunits) + Prenol-45n teichoic acid-alanine substituted <-> glycerol teichoic acid (n=45), linked, D-ala substituted + Undecaprenyl phosphate  (cytosol)
   Genes: SMC_RS16265 and SMC_RS16270

4. UDP-N-acetylglucosamine:undecaprenylphosphate N-acetylglucosamine -1-phosphate transferase, EC 2.7.8.33
   UDP-N-acetyl-alpha-D-glucosamine(2-) + Undecaprenyl phosphate -> UMP + Undecaprenyl diphospho N-acetyl-glucosamine  (cytosol)
   Genes: SMC_RS16320

5. Minor teichoic acid synthesis (n=30)
   H2O + 30 UDP-N-acetyl-D-galactosamine(2-) + 30 UDPglucose <-> minor teichoic acid (acetylgalactosamine glucose phosphate, n=30) + 30 UDP + 30 UMP  (cytosol)

6. phospho-N-acetylmuramoyl-pentapeptide-transferase (gamma-glutamate), EC 2.7.8.13
   UDP-N-acetylmuramoyl-L-alanyl-gamma-D-glutamyl-L-lysyl-D-alanyl-D-alanine + Undecaprenyl phosphate -> Undecaprenyl-diphospho-N-acetylmuramoyl-L-alanyl-gamma-D-glutamyl-L-lysyl-D-alanyl-D-alanine + UMP  (cytosol)
   Genes: SMC_RS16765

7. UDP-N-acetylglucosamine-N-acetylmuramyl-(pentapeptide)pyrophosphoryl-undecaprenol N-acetylglucosamine transferase, EC 2.4.1.227
   Undecaprenyl-diphospho-N-acetylmuramoyl-L-alanyl-gamma-D-glutamyl-L-lysyl-D-alanyl-D-alanine + UDP-N-acetyl-alpha-D-glucosamine(2-) -> H+ + Undecaprenyl-diphospho-N-acetylmuramoyl-(N-acetylglucosamine)-L-alanyl-gamma-D-glutamyl-L-lysyl-D-alanyl-D-alanine + UDP  (cytosol)
   Genes: SMC_RS16755

8. glutamine synthetase (uaaGgla), EC 6.3.1.2
   ATP + Ammonium + Undecaprenyl-diphospho-N-acetylmuramoyl-(N-acetylglucosamine)-L-alanyl-gamma-D-glutamyl-L-lysyl-D-alanyl-D-alanine -> ADP + H+ + phosphate + Undecaprenyl-diphospho-N-acetylmuramoyl-(N-acetylglucosamine)-L-alanyl-D-isoglutaminyl-L-lysyl-D-alanyl-D-alanine  (cytosol)
   Genes: SMC_RS17405

9. phospho-N-acetylmuramoyl-pentapeptide-transferase (meso-2,6-diaminopimelate), EC 2.7.8.13
   Undecaprenyl phosphate + UDP-N-acetylmuramoyl-L-alanyl-D-glutamyl-meso-2,6-diaminopimeloyl-D-alanyl-D-alanine -> Undecaprenyl-diphospho-N-acetylmuramoyl-L-alanyl-D-glutamyl-meso-2,6-diaminopimeloyl-D-alanyl-D-alanine + UMP  (cytosol)
   Genes: SMC_RS16765

10. UDP-N-acetylglucosamine-N-acetylmuramyl-(pentapeptide)pyrophosphoryl-undecaprenol N-acetylglucosamine transferase, EC 2.4.1.227
   UDP-N-acetyl-alpha-D-glucosamine(2-) + Undecaprenyl-diphospho-N-acetylmuramoyl-L-alanyl-D-glutamyl-meso-2,6-diaminopimeloyl-D-alanyl-D-alanine -> H+ + Undecaprenyl-diphospho-N-acetylmuramoyl-(N-acetylglucosamine)-L-ala-D-glu-meso-2,6-diaminopimeloyl-D-ala-D-ala + UDP  (cytosol)
   Genes: SMC_RS16755

11. glutamine synthetase (uaagmda), EC 6.3.1.2
   ATP + Ammonium + Undecaprenyl-diphospho-N-acetylmuramoyl-(N-acetylglucosamine)-L-ala-D-glu-meso-2,6-diaminopimeloyl-D-ala-D-ala -> ADP + H+ + phosphate + Undecaprenyl-diphospho-N-acetylmuramoyl-(N-acetylglucosamine)-L-alanyl-D-glutaminyl-meso-2,6-diaminopimeloyl-D-alanyl-D-alanine  (cytosol)
   Genes: SMC_RS17405

12. Peptidoglycan subunit synthesis
   Peptidoglycan polymer (n-1 subunits) + H+ + Undecaprenyl-diphospho-N-acetylmuramoyl-(N-acetylglucosamine)-L-ala-D-glu-meso-2,6-diaminopimeloyl-D-ala-D-ala -> Peptidoglycan polymer (n subunits) + CO2 + Undecaprenyl diphosphate  (cytosol)
   Genes: SMC_RS14765 or SMC_RS08555 or SMC_RS12310

13. undecaprenyl-diphosphatase, EC 3.6.1.27
   H2O + Undecaprenyl diphosphate -> H+ + phosphate + Undecaprenyl phosphate  (cytosol)
   Genes: SMC_RS12665

14. Teichoic acid glucose substituted export
   Peptidoglycan polymer (n-1 subunits) + Prenol-45n teichoic acid-glucose substituted <-> glycerol teichoic acid (n=45), linked, glucose substituted + Undecaprenyl phosphate  (cytosol)
   Genes: SMC_RS16265 and SMC_RS16270

15. Teichoic acid unsubstituted export
   Peptidoglycan polymer (n-1 subunits) + Prenol-45n teichoic acid <-> glycerol teichoic acid (n=45), linked, unsubstituted + Undecaprenyl phosphate  (cytosol)
   Genes: SMC_RS16265 and SMC_RS16270

16. Polyglycerol-phosphate alpha-glucosyltransferase
   Prenol-45n teichoic acid + 45 UDPglucose <-> 45 H+ + Prenol-45n teichoic acid-glucose substituted + 45 UDP  (cytosol)

17. glucosamine-1-phosphate N-acetyltransferase, EC 2.3.1.157
   Acetyl-CoA + D-Glucosamine 1-phosphate -> N-Acetyl-D-glucosamine 1-phosphate + CoA + H+  (cytosol)
   Genes: 1157474.3.700_5_4.peg

18. glutamine synthetase (uaaAgld), EC 6.3.1.2
   ATP + Ammonium + Undecaprenyl-diphospho-N-acetylmuramoyl-(N-acetylglucosamine)-L-alanyl-D-glutamyl-L-lysyl-D-alanyl-D-alanine -> ADP + H+ + phosphate + Undecaprenyl-diphospho-N-acetylmuramoyl-(N-acetylglucosamine)-L-alanyl-D-glutaminyl-L-lysyl-D-alanyl-D-alanine  (cytosol)
   Genes: SMC_RS17405

19. Hexadecanoyl(palmitoyl)-glycerol-3-phosphate O-acyltransferase
   Glycerol 3-phosphate + fa6coa,Iso-C16:0 CoA Isohexadecanoyl-CoA <-> 1-hexadecanoyl-sn-glycerol 3-phosphate + CoA  (cytosol)
   Genes: SMC_RS04290 and SMC_RS13205

20. isoheptadecanoyl-UDP-glucosyltransferase (monoglucosyl)
   1,2-Diisoheptadecanoyl-sn-glycerol + UDPglucose <-> H+ + Monoglucosyl-1,2 diisoheptadecanoylglycerol + UDP  (cytosol)

21. isoheptadecanoyl-UDP-glucosyltransferase (diglucosyl)
   Monoglucosyl-1,2 diisoheptadecanoylglycerol + UDPglucose <-> Diglucosyl-1,2 diisoheptadecanoylglycerol + H+ + UDP  (cytosol)

22. isoheptadecanoyl-lipoteichoic acid synthesis (n=24), linked, unsubstituted, EC 2.7.8.12
   24 CDPglycerol + Diglucosyl-1,2 diisoheptadecanoylglycerol <-> 24 CMP + 24 H+ + Isoheptadecanoyllipoteichoic acid (n=24), linked, unsubstituted  (cytosol)

23. Isoheptadecanoyl-lipoteichoic acid synthesis n=24 linked glucose substituted
   Isoheptadecanoyllipoteichoic acid (n=24), linked, unsubstituted + 24 UDPglucose <-> 24 H+ + Isoheptadecanoyllipoteichoic acid (n=24), linked, glucose substituted + 24 UDP  (cytosol)

24. Isoheptadecanoyl-lipoteichoic acid synthesis n=24 unlinked D-alanine substituted
   24 D-alanine + 24 ATP + Isoheptadecanoyllipoteichoic acid (n=24), linked, unsubstituted -> 24 AMP + 24 H2O + Isoheptadecanoyllipoteichoic acid (n=24), linked, D-alanine substituted + 24 Diphosphate  (cytosol)
   Genes: SMC_RS17225

25. isoheptadecanoyl-lipoteichoic acid synthesis (n=24), linked, N-acetylglucosamine substituted, EC 2.7.8.-
   Isoheptadecanoyllipoteichoic acid (n=24), linked, unsubstituted + 24 UDP-N-acetyl-alpha-D-glucosamine(2-) <-> 24 H+ + Isoheptadecanoyllipoteichoic acid (n=24), linked, N-acetyl-D-glucosamine + 24 UDP  (cytosol)
   Genes: SMC_RS16320

26. phosphoglucosamine mutase, EC 5.4.2.10
   D-Glucosamine 1-phosphate <-> D-Glucosamine 6-phosphate  (cytosol)
   Genes: 1157474.3.2455_3.peg or 1157474.3.897_3.peg

27. Stearoyl-glycerol-3-phosphate O-acyltransferase
   Glycerol 3-phosphate + Stearoyl-CoA (n-C18:0CoA) -> 1-octadecanoyl-sn-glycerol 3-phosphate + CoA  (cytosol)
   Genes: SMC_RS04290 and SMC_RS13205

28. Stearoyl-UDP-glucosyltransferase monoglucosyl
   1,2-Diacyl-sn-glycerol (dioctadecanoyl, n-C18:0) + UDPglucose -> H+ + Monoglucosyl-1,2 distearoylglycerol + UDP  (cytosol)

29. Stearoyl-UDP-glucosyltransferase diglucosyl
   Monoglucosyl-1,2 distearoylglycerol + UDPglucose -> Diglucosyl-1,2 distearoylglycerol + H+ + UDP  (cytosol)

30. stearoyl-lipoteichoic acid synthesis (n=24), linked, unsubstituted, EC 2.7.8.12
   24 CDPglycerol + Diglucosyl-1,2 distearoylglycerol <-> 24 CMP + 24 H+ + Stearoyllipoteichoic acid (n=24), linked, unsubstituted  (cytosol)

31. Stearoyl-lipoteichoic acsd synthesis n=24 linked glucose substituted
   Stearoyllipoteichoic acid (n=24), linked, unsubstituted + 24 UDPglucose <-> 24 H+ + Stearoyllipoteichoic acid (n=24), linked, glucose substituted + 24 UDP  (cytosol)

32. Stearoyl-lipoteichoic acid synthesis n=24 unlinked D-alanine substituted
   24 D-alanine + 24 ATP + Stearoyllipoteichoic acid (n=24), linked, unsubstituted -> 24 AMP + 24 H2O + 24 Diphosphate + Stearoyllipoteichoic acid (n=24), linked, D-alanine substituted  (cytosol)
   Genes: SMC_RS17225

33. stearoyl-lipoteichoic acid synthesis (n=24), linked, N-acetylglucosamine substituted, EC 2.7.8.-
   Stearoyllipoteichoic acid (n=24), linked, unsubstituted + 24 UDP-N-acetyl-alpha-D-glucosamine(2-) <-> 24 H+ + Stearoyllipoteichoic acid (n=24), linked, N-acetyl-D-glucosamine + 24 UDP  (cytosol)
   Genes: SMC_RS16320

34. Tetradecanoyl-CoA(myristoyl)-glycerol-3-phosphate O-acyltransferase
   Glycerol 3-phosphate + Tetradecanoyl-CoA (n-C14:0CoA) <-> 1-tetradecanoyl-sn-glycerol 3-phosphate + CoA  (cytosol)
   Genes: SMC_RS13205 and SMC_RS04290

35. DTDP-4-Dehydrorhamnose 3, 5-Epimerase, EC 5.1.3.13
   dTDP-4-dehydro-6-deoxy-alpha-D-glucose(2-) -> dTDP-4-dehydro-6-deoxy-L-mannose(2-)  (cytosol)
   Genes: SMC_RS14495 or SMC_RS16295

36. anteisoheptadecanoyl-lipoteichoic acid synthesis (n=24), linked, unsubstituted, EC 2.7.8.12
   24 CDPglycerol + Diglucosyl-1,2 dianteisoheptadecanoylglycerol <-> Anteisoheptadecanoyllipoteichoic acid (n=24), linked, unsubstituted + 24 CMP + 24 H+  (cytosol)

37. Anteisoheptadecanoyl-lipoteichoic acid synthesis n=24 linked glucose substituted
   Anteisoheptadecanoyllipoteichoic acid (n=24), linked, unsubstituted + 24 UDPglucose <-> Anteisoheptadecanoyllipoteichoic acid (n=24), linked, glucose substituted + 24 H+ + 24 UDP  (cytosol)

38. Anteisoheptadecanoyl-lipoteichoic acid synthesis n=24 unlinked D-alanine substituted
   Anteisoheptadecanoyllipoteichoic acid (n=24), linked, unsubstituted + 24 D-alanine + 24 ATP -> Anteisoheptadecanoyllipoteichoic acid (n=24), linked, D-alanine substituted + 24 AMP + 24 H2O + 24 Diphosphate  (cytosol)
   Genes: SMC_RS17225

39. anteisoheptadecanoyl-lipoteichoic acid synthesis (n=24), linked, N-acetylglucosamine substituted, EC 2.7.8.-
   Anteisoheptadecanoyllipoteichoic acid (n=24), linked, unsubstituted + 24 UDP-N-acetyl-alpha-D-glucosamine(2-) <-> Anteisoheptadecanoyllipoteichoic acid (n=24), linked, N-acetyl-D-glucosamine + 24 H+ + 24 UDP  (cytosol)
   Genes: SMC_RS16320

40. Myristoyl-lipoteichoic acid synthesis n=24 unlinked D-alanine substituted
   24 D-alanine + 24 ATP + Myristoyllipoteichoic acid (n=24), linked, unsubstituted -> 24 AMP + 24 H2O + Myristoyllipoteichoic acid (n=24), linked, D-alanine substituted + 24 Diphosphate  (cytosol)
   Genes: SMC_RS17225

41. Palmitoyl-lipoteichoic acid synthesis n=24 unlinked D-alanine substituted
   24 D-alanine + 24 ATP + Palmitoyllipoteichoic acid (n=24), linked, unsubstituted -> 24 AMP + 24 H2O + Palmitoyllipoteichoic acid (n=24), linked, D-alanine substituted + 24 Diphosphate  (cytosol)
   Genes: SMC_RS17225

42. Anteisopentadecanoyl-lipoteichoic acid synthesis n=24 unlinked D-alanine substituted
   Anteisopentadecanoyllipoteichoic acid (n=24), linked, unsubstituted + 24 D-alanine + 24 ATP -> Anteisopentadecanoyllipoteichoic acid (n=24), linked, D-alanine substituted + 24 AMP + 24 H2O + 24 Diphosphate  (cytosol)
   Genes: SMC_RS17225

43. Isotetradecanoyl-lipoteichoic acid synthesis n=24 unlinked D-alanine substituted
   24 D-alanine + 24 ATP + Isotetradecanoyllipoteichoic acid (n=24), linked, unsubstituted -> 24 AMP + 24 H2O + Isotetradecanoyllipoteichoic acid (n=24), linked, D-alanine substituted + 24 Diphosphate  (cytosol)
   Genes: SMC_RS17225

44. Isopentadecanoyl-lipoteichoic acid synthesis n=24 unlinked D-alanine substituted
   24 D-alanine + 24 ATP + Isopentadecanoyllipoteichoic acid (n=24), linked, unsubstituted -> 24 AMP + 24 H2O + Isopentadecanoyllipoteichoic acid (n=24), linked, D-alanine substituted + 24 Diphosphate  (cytosol)
   Genes: SMC_RS17225

45. Isohexadecanoyl-lipoteichoic acid synthesis n=24 unlinked D-alanine substituted
   24 D-alanine + 24 ATP + Isohexadecanoyllipoteichoic acid (n=24), linked, unsubstituted -> 24 AMP + 24 H2O + Isohexadecanoyllipoteichoic acid (n=24), linked, D-alanine substituted + 24 Diphosphate  (cytosol)
   Genes: SMC_RS17225

46. myristoyl-lipoteichoic acid synthesis (n=24), linked, N-acetylglucosamine substituted, EC 2.7.8.-
   Myristoyllipoteichoic acid (n=24), linked, unsubstituted + 24 UDP-N-acetyl-alpha-D-glucosamine(2-) <-> 24 H+ + Myristoyllipoteichoic acid (n=24), linked, N-acetyl-D-glucosamine + 24 UDP  (cytosol)
   Genes: SMC_RS16320

47. palmitoyl-lipoteichoic acid synthesis (n=24), linked, N-acetylglucosamine substituted, EC 2.7.8.-
   Palmitoyllipoteichoic acid (n=24), linked, unsubstituted + 24 UDP-N-acetyl-alpha-D-glucosamine(2-) <-> 24 H+ + Palmitoyllipoteichoic acid (n=24), linked, N-acetyl-D-glucosamine + 24 UDP  (cytosol)
   Genes: SMC_RS16320

48. anteisopentadecanoyl-lipoteichoic acid synthesis (n=24), linked, N-acetylglucosamine substituted, EC 2.7.8.-
   Anteisopentadecanoyllipoteichoic acid (n=24), linked, unsubstituted + 24 UDP-N-acetyl-alpha-D-glucosamine(2-) <-> Anteisopentadecanoyllipoteichoic acid (n=24), linked, N-acetyl-D-glucosamine + 24 H+ + 24 UDP  (cytosol)
   Genes: SMC_RS16320

49. isotetradecanoyl-lipoteichoic acid synthesis (n=24), linked, N-acetylglucosamine substituted, EC 2.7.8.-
   Isotetradecanoyllipoteichoic acid (n=24), linked, unsubstituted + 24 UDP-N-acetyl-alpha-D-glucosamine(2-) <-> 24 H+ + Isotetradecanoyllipoteichoic acid (n=24), linked, N-acetyl-D-glucosamine + 24 UDP  (cytosol)
   Genes: SMC_RS16320

50. isopentadecanoyl-lipoteichoic acid synthesis (n=24), linked, N-acetylglucosamine substituted, EC 2.7.8.-
   Isopentadecanoyllipoteichoic acid (n=24), linked, unsubstituted + 24 UDP-N-acetyl-alpha-D-glucosamine(2-) <-> 24 H+ + Isopentadecanoyllipoteichoic acid (n=24), linked, N-acetyl-D-glucosamine + 24 UDP  (cytosol)
   Genes: SMC_RS16320

51. isohexadecanoyl-lipoteichoic acid synthesis (n=24), linked, N-acetylglucosamine substituted, EC 2.7.8.-
   Isohexadecanoyllipoteichoic acid (n=24), linked, unsubstituted + 24 UDP-N-acetyl-alpha-D-glucosamine(2-) <-> 24 H+ + Isohexadecanoyllipoteichoic acid (n=24), linked, N-acetyl-D-glucosamine + 24 UDP  (cytosol)
   Genes: SMC_RS16320

52. UDP-N-acetylenolpyruvoylglucosamine reductase, EC 1.1.1.158
   H+ + NADPH + UDP-N-acetyl-3-O-(1-carboxyvinyl)-D-glucosamine -> NADP+ + UDP-N-acetylmuramate  (cytosol)
   Genes: SMC_RS17565

53. UDP-N-acetylmuramoyl-L-alanine synthetase, EC 6.3.2.8
   L-alanine + ATP + UDP-N-acetylmuramate -> ADP + H+ + phosphate + UDP-N-acetylmuramoyl-L-alanine  (cytosol)
   Genes: SMC_RS11140

54. UDP-N-acetylmuramoyl-L-alanyl-D-glutamate synthetase, EC 6.3.2.9
   ATP + D-Glutamate + UDP-N-acetylmuramoyl-L-alanine -> ADP + H+ + phosphate + UDP-N-acetylmuramoyl-L-alanyl-D-glutamate  (cytosol)
   Genes: SMC_RS16760

55. UDP-N-acetylmuramoyl-L-alanyl-D-glutamyl-meso-2,6-diaminopimelate synthetase, EC 6.3.2.13
   meso-2,6-Diaminoheptanedioate + ATP + UDP-N-acetylmuramoyl-L-alanyl-D-glutamate -> ADP + H+ + phosphate + UDP-N-acetylmuramoyl-L-alanyl-D-gamma-glutamyl-meso-2,6-diaminopimelate  (cytosol)

56. UDP-N-acetylmuramoyl-L-alanyl-D-glutamyl-meso-2,6-diaminopimeloyl-D-alanyl-D-alanine synthetase, EC 6.3.2.15
   D-Alanyl-D-alanine + ATP + UDP-N-acetylmuramoyl-L-alanyl-D-gamma-glutamyl-meso-2,6-diaminopimelate -> ADP + H+ + phosphate + UDP-N-acetylmuramoyl-L-alanyl-D-glutamyl-meso-2,6-diaminopimeloyl-D-alanyl-D-alanine  (cytosol)

57. Undecaprenyl diphosphate synthase, EC 2.5.1.31
   Farnesyl diphosphate + 8 Isopentenyl diphosphate -> 8 Diphosphate + Undecaprenyl diphosphate  (cytosol)
   Genes: SMC_RS10600

Genes: SMC_RS16320, SMC_RS17235, SMC_RS17230, SMC_RS17245, SMC_RS17240, SMC_RS17225, 1157474.3.700_5_4.peg, SMC_RS17405, SMC_RS04290, SMC_RS13205, SMC_RS16765, SMC_RS14765, SMC_RS08555, SMC_RS12310, 1157474.3.2455_3.peg, 1157474.3.897_3.peg, SMC_RS14495, SMC_RS16295, SMC_RS16265, SMC_RS16270, SMC_RS16755, SMC_RS16760, SMC_RS11140, SMC_RS17565, SMC_RS12665, SMC_RS10600

Subsystem: Cell wall biosynthesis